Glycerophospholipid metabolism in Escherichia coli O104 H4 str 11 02030 (part 1 of 2)
Subsystem of AGORA2 Escherichia coli O104 H4 str 11 02030, a genome-scale metabolic model of Escherichia coli O104 H4 str 11 02030, version 2.01. It holds 205 reactions and 76 genes.

1. 2-Acyl-1-(1-alkenyl)-sn-glycero-3-phosphate hydrolase
   2-Acyl-1-(1-Alkenyl)-Sn-Glycero-3-Phosphate + H2O ⇌ 1-Alkenyl-2-acylglycerol + 2 H+ + phosphate  (cytosol)
   Genes: WP_001299673.1

2. CDPcholine:1-alkenyl-2-acylglycerol cholinephosphotransferase
   1-Alkenyl-2-acylglycerol + CDPcholine ⇌ Choline plasmalogen + CMP + H+  (cytosol)
   Genes: WP_001297350.1

3. Acetyl-CoA:1-alkyl-sn-glycero-3-phosphate 2-O-acetyltransferase
   1-alkyl-sn-glycerol 3-phosphate(1-) + Acetyl-CoA + H+ ⇌ 2-Acetyl-1-alkyl-sn-glycero-3-phosphate + CoA  (cytosol)
   Genes: WP_000989416.1 or BAE56_RS26815

4. 14-methyl-hexa-decanoyl-ACP[acyl-carrier-protein] transferase, EC 2.3.1.180
   14-methyl-hexa-decanoyl-ACP + CoA ⇌ acyl carrier protein + fa12coa,Anteiso-C17:0 CoA Anteisoheptadecanoyl-CoA  (cytosol)
   Genes: BAE56_RS12400 or WP_000191371.1

5. 2-methylbutanoyl-CoA[acyl-carrier-protein] transferase, EC 2.3.1.180
   2-methylbutanoyl-CoA(4-) + acyl carrier protein ⇌ 2-methylbutanoyl-ACP,2-methylbutyryl-ACP + CoA  (cytosol)
   Genes: BAE56_RS12400 or WP_000191371.1

6. 12-methyl-tetra-decanoyl-ACP[acyl-carrier-protein] transferase, EC 2.3.1.180
   12-methyl-tetra-decanoyl-ACP + CoA ⇌ acyl carrier protein + fa4coa,Anteiso-C15:0 CoA Anteisopentadecanoyl-CoA  (cytosol)
   Genes: WP_000191371.1 or BAE56_RS12400

7. 2-methylpropionyl-CoA[acyl-carrier-protein] transferase, EC 2.3.1.180
   acyl carrier protein + isobutyryl-CoA(4-) ⇌ 2-methylpropionyl-ACP,isobutyryl-ACP + CoA  (cytosol)
   Genes: BAE56_RS12400 or WP_000191371.1

8. 14-methyl-pentadecanoyl-ACP[acyl-carrier-protein] transferase, EC 2.3.1.180
   14-methyl-pentadecanoyl-ACP + CoA ⇌ acyl carrier protein + fa6coa,Iso-C16:0 CoA Isohexadecanoyl-CoA  (cytosol)
   Genes: BAE56_RS12400 or WP_000191371.1

9. 15-methyl-hexa-decanoyl-ACP[acyl-carrier-protein] transferase, EC 2.3.1.180
   15-methyl-hexa-decanoyl-ACP + CoA ⇌ acyl carrier protein + fa11coa, Iso-C17:0 CoA Isoheptadecanoyl-CoA  (cytosol)
   Genes: WP_000191371.1 or BAE56_RS12400

10. 13-methyl-tetra-decanoyl-ACP[acyl-carrier-protein] transferase, EC 2.3.1.180
   13-methyl-tetra-decanoyl-ACP + CoA ⇌ acyl carrier protein + fa3coa,Iso-C15:0 CoA Isopentadecanoyl-CoA  (cytosol)
   Genes: BAE56_RS12400 or WP_000191371.1

11. 12-methyl-tridecanoyl-ACP[acyl-carrier-protein] transferase, EC 2.3.1.180
   12-methyl-tridecanoyl-ACP + CoA ⇌ acyl carrier protein + fa1coa,Iso-C14:0 CoA Isotetradecanoyl-CoA  (cytosol)
   Genes: WP_000191371.1 or BAE56_RS12400

12. 3-methylbutanoyl-CoA[acyl-carrier-protein] transferase, EC 2.3.1.180
   acyl carrier protein + Isovaleryl-CoA ⇌ 3-methylbutanoyl-ACP,isovaleryl-ACP + CoA  (cytosol)
   Genes: BAE56_RS12400 or WP_000191371.1

13. hexadecanoyl-ACP[acyl-carrier-protein] transferase, EC 2.3.1.180
   CoA + Palmitoyl-ACP (n-C16:0ACP) ⇌ acyl carrier protein + Palmitoyl-CoA (n-C16:0CoA)  (cytosol)
   Genes: WP_000191371.1 or BAE56_RS12400

14. stearyl-ACP[acyl-carrier-protein] transferase, EC 2.3.1.180
   CoA + Octadecanoyl-ACP (n-C18:0ACP) ⇌ acyl carrier protein + Stearoyl-CoA (n-C18:0CoA)  (cytosol)
   Genes: BAE56_RS12400 or WP_000191371.1

15. tetradecanoyl-ACP[acyl-carrier-protein] transferase, EC 2.3.1.180
   CoA + Myristoyl-ACP (n-C14:0ACP) ⇌ acyl carrier protein + Tetradecanoyl-CoA (n-C14:0CoA)  (cytosol)
   Genes: BAE56_RS12400 or WP_000191371.1

16. myristoyl-1-acylglycerol-3-phosphate O-acyltransferase, EC 2.3.1.51
   1-tetradecanoyl-sn-glycerol 3-phosphate + Tetradecanoyl-CoA (n-C14:0CoA) → CoA + 1,2-ditetradecanoyl-sn-glycerol 3-phosphate  (cytosol)
   Genes: WP_000965703.1 or BAE56_RS07235

17. CDP-diacylglycerol synthetase (n-C14:0), EC 2.7.7.41
   CTP + H+ + 1,2-ditetradecanoyl-sn-glycerol 3-phosphate → CDP-1,2-ditetradecanoylglycerol + Diphosphate  (cytosol)
   Genes: BAE56_RS24110 or WP_000922446.1 or BAE56_RS17140

18. CDP-Diacylglycerol pyrophostatase (n-C14:0), EC 3.6.1.26
   CDP-1,2-ditetradecanoylglycerol + H2O → CMP + 2 H+ + 1,2-ditetradecanoyl-sn-glycerol 3-phosphate  (cytosol)
   Genes: WP_000708998.1 or BAE56_RS13305

19. Phosphatidylglycerol synthase (n-C14:0), EC 2.7.8.5
   CDP-1,2-ditetradecanoylglycerol + Glycerol 3-phosphate → CMP + H+ + Phosphatidylglycerophosphate (ditetradecanoyl, n-C14:0)  (cytosol)
   Genes: BAE56_RS00815 or BAE56_RS24105 or WP_001160187.1

20. phosphatidylglycerol phosphate phosphatase (n-C14:0), EC 3.1.3.27
   H2O + Phosphatidylglycerophosphate (ditetradecanoyl, n-C14:0) → Phosphatidylglycerol (ditetradecanoyl, n-C14:0) + phosphate  (cytosol)
   Genes: (BAE56_RS18470 or WP_000154044.1) or (BAE56_RS23595 or WP_001256538.1)

21. myristoyl-cardiolipin synthase, EC 2.7.8.-
   2 Phosphatidylglycerol (ditetradecanoyl, n-C14:0) ⇌ cardiolipin (tetratetradecanoyl, n-C14:0) + Glycerol  (cytosol)
   Genes: BAE56_RS19975 or BAE56_RS21050

22. palmitoyl-cardiolipin synthase, EC 2.7.8.-
   2 Phosphatidylglycerol (dihexadecanoyl, n-C16:0) ⇌ cardiolipin (tetrahexadecanoyl, n-C16:0) + Glycerol  (cytosol)
   Genes: BAE56_RS19975 or BAE56_RS21050

23. stearoyl-cardiolipin synthase, EC 2.7.8.-
   2 Phosphatidylglycerol (dioctadecanoyl, n-C18:0) ⇌ cardiolipin (tetraoctadecanoyl, n-C18:0) + Glycerol  (cytosol)
   Genes: BAE56_RS21050 or BAE56_RS19975

24. anteisopentadecanoyl-cardiolipin synthase, EC 2.7.8.-
   2 Phosphatidylglycerol (12-methyl-tetradecanoyl, anteiso-C15) ⇌ cardiolipin (12-methyl-tetradecanoyl, anteiso-C15) + Glycerol  (cytosol)
   Genes: BAE56_RS19975 or BAE56_RS21050

25. anteisoheptadecanoyl-cardiolipin synthase, EC 2.7.8.-
   2 Phosphatidylglycerol (14-methyl-hexadecanoyl, anteiso-C17) ⇌ cardiolipin (14-methyl-hexadecanoyl, anteiso-C17) + Glycerol  (cytosol)
   Genes: BAE56_RS19975 or BAE56_RS21050

26. isotetradecanoyl-cardiolipin synthase, EC 2.7.8.-
   2 Phosphatidylglycerol (12-methyltridecanoyl, iso-C14) ⇌ cardiolipin (12-methyl-tridecanoyl, iso-C14) + Glycerol  (cytosol)
   Genes: BAE56_RS19975 or BAE56_RS21050

27. isopentadecanoyl-cardiolipin synthase, EC 2.7.8.-
   2 Phosphatidylglycerol (13-methyltetradecanoyl, iso-C15) ⇌ cardiolipin (13-methyl-tetradecanoyl, iso-C15) + Glycerol  (cytosol)
   Genes: BAE56_RS21050 or BAE56_RS19975

28. isohexadecanoyl-cardiolipin synthase, EC 2.7.8.-
   2 Phosphatidylglycerol (14-methylpentadecanoyl, iso-C16) ⇌ cardiolipin (14-methyl-pentadecanoyl, iso-C16) + Glycerol  (cytosol)
   Genes: BAE56_RS21050 or BAE56_RS19975

29. isoheptadecanoyl-cardiolipin synthase, EC 2.7.8.-
   2 Phosphatidylglycerol (15-methyl-hexadecanoyl, iso-C17) ⇌ cardiolipin (15-methyl-hexadecanoyl, iso-C17) + Glycerol  (cytosol)
   Genes: BAE56_RS19975 or BAE56_RS21050

30. Glycerol dehydrogenase, EC 1.1.1.6
   Glycerol + NAD+ → glycerone + H+ + NADH  (cytosol)
   Genes: (BAE56_RS13485 or WP_000349589.1 or BAE56_RS19310) or (BAE56_RS13485 or BAE56_RS19310 or WP_000349589.1)

31. Glycerol Kinase, EC 2.7.1.30
   ATP + Glycerol → ADP + Glycerol 3-phosphate + H+  (cytosol)
   Genes: BAE56_RS13345 or WP_000136788.1

32. glycerol-3-phosphate acyltransferase (C12:0), EC 2.3.1.15
   Dodecanoyl-ACP (n-C12:0ACP) + Glycerol 3-phosphate → 1-acyl-sn-glycerol 3-phosphate(2-) + acyl carrier protein  (cytosol)
   Genes: (BAE56_RS14015 or WP_001272796.1) or (BAE56_RS07435 and BAE56_RS12390)

33. 1-tetradecanoyl-sn-glycerol 3-phosphate O-acyltransferase (n-C12:0), EC 2.3.1.51
   1-acyl-sn-glycerol 3-phosphate(2-) + Dodecanoyl-ACP (n-C12:0ACP) → acyl carrier protein + 1,2-didodecanoyl-sn-glycerol 3-phosphate  (cytosol)
   Genes: WP_000965703.1 or BAE56_RS07235

34. CDP-diacylglycerol synthetase (n-C12:0), EC 2.7.7.41
   CTP + H+ + 1,2-didodecanoyl-sn-glycerol 3-phosphate → CDP-1,2-didodecanoylglycerol + Diphosphate  (cytosol)
   Genes: BAE56_RS24110 or WP_000922446.1 or BAE56_RS17140

35. CDP-Diacylglycerol pyrophostatase (n-C12:0), EC 3.6.1.26
   CDP-1,2-didodecanoylglycerol + H2O → CMP + 2 H+ + 1,2-didodecanoyl-sn-glycerol 3-phosphate  (cytosol)
   Genes: BAE56_RS13305 or WP_000708998.1

36. Phosphatidylglycerol synthase (n-C12:0), EC 2.7.8.5
   CDP-1,2-didodecanoylglycerol + Glycerol 3-phosphate → CMP + H+ + Phosphatidylglycerophosphate (didodecanoyl, n-C12:0)  (cytosol)
   Genes: WP_001160187.1 or BAE56_RS24105 or BAE56_RS00815

37. phosphatidylglycerol phosphate phosphatase (n-C14:0), EC 3.1.3.27
   H2O + Phosphatidylglycerophosphate (didodecanoyl, n-C12:0) → Phosphatidylglycerol (didodecanoyl, n-C12:0) + phosphate  (cytosol)
   Genes: (WP_000154044.1 or BAE56_RS18470) or (WP_001256538.1 or BAE56_RS23595)

38. Phosphatidylserine syntase (n-C12:0), EC 2.7.8.8
   CDP-1,2-didodecanoylglycerol + L-serine → CMP + H+ + phosphatidylserine (didodecanoyl, n-C12:0)  (cytosol)
   Genes: BAE56_RS04530

39. Phosphatidylserine decarboxylase (n-C12:0), EC 4.1.1.65
   H+ + phosphatidylserine (didodecanoyl, n-C12:0) → CO2 + phosphatidylethanolamine (didodecanoyl, n-C12:0)  (cytosol)
   Genes: BAE56_RS14885

40. Lysophospholipase L1 (2-acylglycerophosphotidate, n-C12:0), EC 3.1.1.5
   1-acyl-sn-glycerol 3-phosphate(2-) + H2O → laurate + Glycerol 3-phosphate + H+  (cytosol)
   Genes: WP_000487654.1 or BAE56_RS11860

41. glycerol-3-phosphate acyltransferase (C14:0), EC 2.3.1.15
   Glycerol 3-phosphate + Myristoyl-ACP (n-C14:0ACP) → 1-tetradecanoyl-sn-glycerol 3-phosphate + acyl carrier protein  (cytosol)
   Genes: (BAE56_RS14015 or WP_001272796.1) or (BAE56_RS12390 and BAE56_RS07435)

42. 1-tetradecanoyl-sn-glycerol 3-phosphate O-acyltransferase (n-C14:0), EC 2.3.1.51
   1-tetradecanoyl-sn-glycerol 3-phosphate + Myristoyl-ACP (n-C14:0ACP) → acyl carrier protein + 1,2-ditetradecanoyl-sn-glycerol 3-phosphate  (cytosol)
   Genes: WP_000965703.1 or BAE56_RS07235

43. Lysophospholipase L1 (2-acylglycerophosphotidate, n-C14:0), EC 3.1.1.5
   1-tetradecanoyl-sn-glycerol 3-phosphate + H2O → Glycerol 3-phosphate + H+ + tetradecanoate (n-C14:0)  (cytosol)
   Genes: BAE56_RS11860 or WP_000487654.1

44. glycerol-3-phosphate acyltransferase (C14:1), EC 2.3.1.15
   Glycerol 3-phosphate + cis-tetradec-7-enoyl-[acyl-carrier protein] (n-C14:1) → 1-tetradec-7-enoyl-sn-glycerol 3-phosphate + acyl carrier protein  (cytosol)
   Genes: (WP_001272796.1 or BAE56_RS14015) or (BAE56_RS12390 and BAE56_RS07435)

45. 1-tetradec-7-enoyl-sn-glycerol 3-phosphate O-acyltransferase (n-C14:1), EC 2.3.1.51
   1-tetradec-7-enoyl-sn-glycerol 3-phosphate + cis-tetradec-7-enoyl-[acyl-carrier protein] (n-C14:1) → acyl carrier protein + 1,2-ditetradec-7-enoyl-sn-glycerol 3-phosphate  (cytosol)
   Genes: WP_000965703.1 or BAE56_RS07235

46. CDP-diacylglycerol synthetase (n-C14:1), EC 2.7.7.41
   CTP + H+ + 1,2-ditetradec-7-enoyl-sn-glycerol 3-phosphate → CDP-1,2-ditetradec-7-enoylglycerol + Diphosphate  (cytosol)
   Genes: BAE56_RS17140 or BAE56_RS24110 or WP_000922446.1

47. CDP-Diacylglycerol pyrophostatase (n-C14:1), EC 3.6.1.26
   CDP-1,2-ditetradec-7-enoylglycerol + H2O → CMP + 2 H+ + 1,2-ditetradec-7-enoyl-sn-glycerol 3-phosphate  (cytosol)
   Genes: WP_000708998.1 or BAE56_RS13305

48. Phosphatidylglycerol synthase (n-C14:1), EC 2.7.8.5
   CDP-1,2-ditetradec-7-enoylglycerol + Glycerol 3-phosphate → CMP + H+ + Phosphatidylglycerophosphate (ditetradec-7-enoyl, n-C14:1)  (cytosol)
   Genes: BAE56_RS00815 or WP_001160187.1 or BAE56_RS24105

49. phosphatidylglycerol phosphate phosphatase (n-C14:1), EC 3.1.3.27
   H2O + Phosphatidylglycerophosphate (ditetradec-7-enoyl, n-C14:1) → Phosphatidylglycerol (ditetradec-7-enoyl, n-C14:1) + phosphate  (cytosol)
   Genes: (WP_000154044.1 or BAE56_RS18470) or (BAE56_RS23595 or WP_001256538.1)

50. Phosphatidylserine syntase (n-C14:1), EC 2.7.8.8
   CDP-1,2-ditetradec-7-enoylglycerol + L-serine → CMP + H+ + phosphatidylserine (ditetradec-7-enoyl, n-C14:1)  (cytosol)
   Genes: BAE56_RS04530

51. Phosphatidylserine decarboxylase (n-C14:1), EC 4.1.1.65
   H+ + phosphatidylserine (ditetradec-7-enoyl, n-C14:1) → CO2 + phosphatidylethanolamine (ditetradec-7-enoyl, n-C14:1)  (cytosol)
   Genes: BAE56_RS14885

52. Lysophospholipase L1 (2-acylglycerophosphotidate, n-C14:1), EC 3.1.1.5
   1-tetradec-7-enoyl-sn-glycerol 3-phosphate + H2O → Glycerol 3-phosphate + H+ + tetradecenoate (n-C14:1)  (cytosol)
   Genes: WP_000487654.1 or BAE56_RS11860

53. glycerol-3-phosphate acyltransferase (C16:0), EC 2.3.1.15
   Glycerol 3-phosphate + Palmitoyl-ACP (n-C16:0ACP) → 1-hexadecanoyl-sn-glycerol 3-phosphate + acyl carrier protein  (cytosol)
   Genes: (BAE56_RS14015 or WP_001272796.1) or (BAE56_RS12390 and BAE56_RS07435)

54. palmitoyl-1-acylglycerol-3-phosphate O-acyltransferase, EC 2.3.1.51
   1-hexadecanoyl-sn-glycerol 3-phosphate + Palmitoyl-CoA (n-C16:0CoA) → CoA + 1,2-dihexadecanoyl-sn-glycerol 3-phosphate  (cytosol)
   Genes: WP_000965703.1 or BAE56_RS07235

55. CDP-diacylglycerol synthetase (n-C16:0), EC 2.7.7.41
   CTP + H+ + 1,2-dihexadecanoyl-sn-glycerol 3-phosphate → CDP-1,2-dihexadecanoylglycerol + Diphosphate  (cytosol)
   Genes: BAE56_RS24110 or WP_000922446.1 or BAE56_RS17140

56. CDP-Diacylglycerol pyrophostatase (n-C16:0), EC 3.6.1.26
   CDP-1,2-dihexadecanoylglycerol + H2O → CMP + 2 H+ + 1,2-dihexadecanoyl-sn-glycerol 3-phosphate  (cytosol)
   Genes: WP_000708998.1 or BAE56_RS13305

57. Phosphatidylglycerol synthase (n-C16:0), EC 2.7.8.5
   CDP-1,2-dihexadecanoylglycerol + Glycerol 3-phosphate → CMP + H+ + Phosphatidylglycerophosphate (dihexadecanoyl, n-C16:0)  (cytosol)
   Genes: BAE56_RS00815 or BAE56_RS24105 or WP_001160187.1

58. phosphatidylglycerol phosphate phosphatase (n-C16:0), EC 3.1.3.27
   H2O + Phosphatidylglycerophosphate (dihexadecanoyl, n-C16:0) → Phosphatidylglycerol (dihexadecanoyl, n-C16:0) + phosphate  (cytosol)
   Genes: (WP_000154044.1 or BAE56_RS18470) or (BAE56_RS23595 or WP_001256538.1)

59. Phosphatidylserine syntase (n-C16:0), EC 2.7.8.8
   CDP-1,2-dihexadecanoylglycerol + L-serine → CMP + H+ + phosphatidylserine (dihexadecanoyl, n-C16:0)  (cytosol)
   Genes: BAE56_RS04530

60. Phosphatidylserine decarboxylase (n-C16:0), EC 4.1.1.65
   H+ + phosphatidylserine (dihexadecanoyl, n-C16:0) → CO2 + phosphatidylethanolamine (dihexadecanoyl, n-C16:0)  (cytosol)
   Genes: BAE56_RS14885

61. 1-hexadecanoyl-sn-glycerol 3-phosphate O-acyltransferase (n-C16:0), EC 2.3.1.51
   1-hexadecanoyl-sn-glycerol 3-phosphate + Palmitoyl-ACP (n-C16:0ACP) → acyl carrier protein + 1,2-dihexadecanoyl-sn-glycerol 3-phosphate  (cytosol)
   Genes: WP_000965703.1 or BAE56_RS07235

62. Lysophospholipase L1 (2-acylglycerophosphotidate, n-C16:0), EC 3.1.1.5
   1-hexadecanoyl-sn-glycerol 3-phosphate + H2O → Glycerol 3-phosphate + H+ + Hexadecanoate (n-C16:0)  (cytosol)
   Genes: WP_000487654.1 or BAE56_RS11860

63. glycerol-3-phosphate acyltransferase (C16:1), EC 2.3.1.15
   Glycerol 3-phosphate + cis-hexadec-9-enoyl-[acyl-carrier protein] (n-C16:1) → 1-hexadec-9-enoyl-sn-glycerol 3-phosphate + acyl carrier protein  (cytosol)
   Genes: (BAE56_RS14015 or WP_001272796.1) or (BAE56_RS12390 and BAE56_RS07435)

64. 1-hexadec-7-enoyl-sn-glycerol 3-phosphate O-acyltransferase (n-C16:1), EC 2.3.1.51
   1-hexadec-9-enoyl-sn-glycerol 3-phosphate + cis-hexadec-9-enoyl-[acyl-carrier protein] (n-C16:1) → acyl carrier protein + 1,2-dihexadec-9-enoyl-sn-glycerol 3-phosphate  (cytosol)
   Genes: WP_000965703.1 or BAE56_RS07235

65. CDP-diacylglycerol synthetase (n-C16:1), EC 2.7.7.41
   CTP + H+ + 1,2-dihexadec-9-enoyl-sn-glycerol 3-phosphate → CDP-1,2-dihexadec-9-enoylglycerol + Diphosphate  (cytosol)
   Genes: BAE56_RS17140 or WP_000922446.1 or BAE56_RS24110

66. CDP-Diacylglycerol pyrophostatase (n-C16:1), EC 3.6.1.26
   CDP-1,2-dihexadec-9-enoylglycerol + H2O → CMP + 2 H+ + 1,2-dihexadec-9-enoyl-sn-glycerol 3-phosphate  (cytosol)
   Genes: WP_000708998.1 or BAE56_RS13305

67. Phosphatidylglycerol synthase (n-C16:1), EC 2.7.8.5
   CDP-1,2-dihexadec-9-enoylglycerol + Glycerol 3-phosphate → CMP + H+ + Phosphatidylglycerophosphate (dihexadec-9-enoyl, n-C16:1)  (cytosol)
   Genes: BAE56_RS24105 or WP_001160187.1 or BAE56_RS00815

68. phosphatidylglycerol phosphate phosphatase (n-C16:1), EC 3.1.3.27
   H2O + Phosphatidylglycerophosphate (dihexadec-9-enoyl, n-C16:1) → Phosphatidylglycerol (dihexadec-9-enoyl, n-C16:1) + phosphate  (cytosol)
   Genes: (BAE56_RS18470 or WP_000154044.1) or (WP_001256538.1 or BAE56_RS23595)

69. Phosphatidylserine syntase (n-C16:1), EC 2.7.8.8
   CDP-1,2-dihexadec-9-enoylglycerol + L-serine → CMP + H+ + phosphatidylserine (dihexadec-9-enoyl, n-C16:1)  (cytosol)
   Genes: BAE56_RS04530

70. Phosphatidylserine decarboxylase (n-C16:1), EC 4.1.1.65
   H+ + phosphatidylserine (dihexadec-9-enoyl, n-C16:1) → CO2 + phosphatidylethanolamine (dihexadec-9enoyl, n-C16:1)  (cytosol)
   Genes: BAE56_RS14885

71. Lysophospholipase L1 (2-acylglycerophosphotidate, n-C16:1), EC 3.1.1.5
   1-hexadec-9-enoyl-sn-glycerol 3-phosphate + H2O → Glycerol 3-phosphate + H+ + Hexadecenoate (n-C16:1)  (cytosol)
   Genes: WP_000487654.1 or BAE56_RS11860

72. glycerol-3-phosphate acyltransferase (C18:0), EC 2.3.1.15
   Glycerol 3-phosphate + Octadecanoyl-ACP (n-C18:0ACP) → 1-octadecanoyl-sn-glycerol 3-phosphate + acyl carrier protein  (cytosol)
   Genes: (WP_001272796.1 or BAE56_RS14015) or (BAE56_RS12390 and BAE56_RS07435)

73. stearoyl-1-acylglycerol-3-phosphate O-acyltransferase, EC 2.3.1.51
   1-octadecanoyl-sn-glycerol 3-phosphate + Stearoyl-CoA (n-C18:0CoA) → CoA + 1,2-dioctadecanoyl-sn-glycerol 3-phosphate  (cytosol)
   Genes: WP_000965703.1 or BAE56_RS07235

74. CDP-diacylglycerol synthetase (n-C18:0), EC 2.7.7.41
   CTP + H+ + 1,2-dioctadecanoyl-sn-glycerol 3-phosphate → CDP-1,2-dioctadecanoylglycerol + Diphosphate  (cytosol)
   Genes: BAE56_RS17140 or BAE56_RS24110 or WP_000922446.1

75. CDP-Diacylglycerol pyrophostatase (n-C18:0), EC 3.6.1.26
   CDP-1,2-dioctadecanoylglycerol + H2O → CMP + 2 H+ + 1,2-dioctadecanoyl-sn-glycerol 3-phosphate  (cytosol)
   Genes: WP_000708998.1 or BAE56_RS13305

76. Phosphatidylglycerol synthase (n-C18:0), EC 2.7.8.5
   CDP-1,2-dioctadecanoylglycerol + Glycerol 3-phosphate → CMP + H+ + Phosphatidylglycerophosphate (dioctadecanoyl, n-C18:0)  (cytosol)
   Genes: BAE56_RS24105 or WP_001160187.1 or BAE56_RS00815

77. phosphatidylglycerol phosphate phosphatase (n-C18:0), EC 3.1.3.27
   H2O + Phosphatidylglycerophosphate (dioctadecanoyl, n-C18:0) → Phosphatidylglycerol (dioctadecanoyl, n-C18:0) + phosphate  (cytosol)
   Genes: (BAE56_RS18470 or WP_000154044.1) or (BAE56_RS23595 or WP_001256538.1)

78. Phosphatidylserine syntase (n-C18:0), EC 2.7.8.8
   CDP-1,2-dioctadecanoylglycerol + L-serine → CMP + H+ + phosphatidylserine (dioctadecanoyl, n-C18:0)  (cytosol)
   Genes: BAE56_RS04530

79. Phosphatidylserine decarboxylase (n-C18:0), EC 4.1.1.65
   H+ + phosphatidylserine (dioctadecanoyl, n-C18:0) → CO2 + phosphatidylethanolamine (dioctadecanoyl, n-C18:0)  (cytosol)
   Genes: BAE56_RS14885

80. 1-octadecanoyl-sn-glycerol 3-phosphate O-acyltransferase (n-C18:0), EC 2.3.1.51
   1-octadecanoyl-sn-glycerol 3-phosphate + Octadecanoyl-ACP (n-C18:0ACP) → acyl carrier protein + 1,2-dioctadecanoyl-sn-glycerol 3-phosphate  (cytosol)
   Genes: WP_000965703.1 or BAE56_RS07235

81. Lysophospholipase L1 (2-acylglycerophosphotidate, n-C18:0), EC 3.1.1.5
   1-octadecanoyl-sn-glycerol 3-phosphate + H2O → Glycerol 3-phosphate + H+ + octadecanoate (n-C18:0)  (cytosol)
   Genes: BAE56_RS11860 or WP_000487654.1

82. glycerol-3-phosphate acyltransferase (C18:1), EC 2.3.1.15
   Glycerol 3-phosphate + cis-octadec-11-enoyl-[acyl-carrier protein] (n-C18:1) → 1-octadec-11-enoyl-sn-glycerol 3-phosphate + acyl carrier protein  (cytosol)
   Genes: (BAE56_RS14015 or WP_001272796.1) or (BAE56_RS12390 and BAE56_RS07435)

83. 1-octadec-7-enoyl-sn-glycerol 3-phosphate O-acyltransferase (n-C18:1), EC 2.3.1.51
   1-octadec-11-enoyl-sn-glycerol 3-phosphate + cis-octadec-11-enoyl-[acyl-carrier protein] (n-C18:1) → acyl carrier protein + 1,2-dioctadec-11-enoyl-sn-glycerol 3-phosphate  (cytosol)
   Genes: WP_000965703.1 or BAE56_RS07235

84. CDP-diacylglycerol synthetase (n-C18:1), EC 2.7.7.41
   CTP + H+ + 1,2-dioctadec-11-enoyl-sn-glycerol 3-phosphate → CDP-1,2-dioctadec-11-enoylglycerol + Diphosphate  (cytosol)
   Genes: BAE56_RS24110 or WP_000922446.1 or BAE56_RS17140

85. CDP-Diacylglycerol pyrophostatase (n-C18:1), EC 3.6.1.26
   CDP-1,2-dioctadec-11-enoylglycerol + H2O → CMP + 2 H+ + 1,2-dioctadec-11-enoyl-sn-glycerol 3-phosphate  (cytosol)
   Genes: BAE56_RS13305 or WP_000708998.1

86. Phosphatidylglycerol synthase (n-C18:1), EC 2.7.8.5
   CDP-1,2-dioctadec-11-enoylglycerol + Glycerol 3-phosphate → CMP + H+ + Phosphatidylglycerophosphate (dioctadec-11-enoyl, n-C18:1)  (cytosol)
   Genes: BAE56_RS24105 or WP_001160187.1 or BAE56_RS00815

87. phosphatidylglycerol phosphate phosphatase (n-C18:1), EC 3.1.3.27
   H2O + Phosphatidylglycerophosphate (dioctadec-11-enoyl, n-C18:1) → Phosphatidylglycerol (dioctadec-11-enoyl, n-C18:1) + phosphate  (cytosol)
   Genes: (WP_000154044.1 or BAE56_RS18470) or (WP_001256538.1 or BAE56_RS23595)

88. Phosphatidylserine syntase (n-C18:1), EC 2.7.8.8
   CDP-1,2-dioctadec-11-enoylglycerol + L-serine → CMP + H+ + phosphatidylserine (dioctadec-11-enoyl, n-C18:1)  (cytosol)
   Genes: BAE56_RS04530

89. Phosphatidylserine decarboxylase (n-C18:1), EC 4.1.1.65
   H+ + phosphatidylserine (dioctadec-11-enoyl, n-C18:1) → CO2 + phosphatidylethanolamine (dioctadec-11-enoyl, n-C18:1)  (cytosol)
   Genes: BAE56_RS14885

90. Lysophospholipase L1 (2-acylglycerophosphotidate, n-C18:1), EC 3.1.1.5
   1-octadec-11-enoyl-sn-glycerol 3-phosphate + H2O → Glycerol 3-phosphate + H+ + octadecenoate (n-C18:1)  (cytosol)
   Genes: WP_000487654.1 or BAE56_RS11860

91. anteisopentadecanoyl-glycerol-3-phosphate O-acyltransferase, EC 2.3.1.15
   fa4coa,Anteiso-C15:0 CoA Anteisopentadecanoyl-CoA + Glycerol 3-phosphate + H+ → 1-anteisopentadecanoyl-sn-glycerol 3-phosphate (12-methyl-tetradecanoyl, anteiso-C15) + CoA  (cytosol)
   Genes: (BAE56_RS14015 or WP_001272796.1) or (BAE56_RS12390 and BAE56_RS07435)

92. anteisopentadecanoyl-1-acylglycerol-3-phosphate O-acyltransferase, EC 2.3.1.51
   1-anteisopentadecanoyl-sn-glycerol 3-phosphate (12-methyl-tetradecanoyl, anteiso-C15) + fa4coa,Anteiso-C15:0 CoA Anteisopentadecanoyl-CoA → CoA + H+ + 1,2-dianteisopentadecanoyl-sn-glycerol 3-phosphate (12-methyl-tetradecanoyl, anteiso-C15)  (cytosol)
   Genes: BAE56_RS07235 or WP_000965703.1

93. anteisopentadecanoyl-phosphatidate cytidylyltransferase, EC 2.7.7.41
   CTP + H+ + 1,2-dianteisopentadecanoyl-sn-glycerol 3-phosphate (12-methyl-tetradecanoyl, anteiso-C15) → CDP-1,2-dianteisopentadecanoylglycerol (12-methyl-tetradecanoyl, anteiso-C15) + Diphosphate  (cytosol)
   Genes: BAE56_RS17140 or WP_000922446.1 or BAE56_RS24110

94. anteisopentadecanoyl-CDPdiacylglycerolsn-glycerol-3-phosphate 3-phosphatidyltransferase, EC 2.7.8.5
   CDP-1,2-dianteisopentadecanoylglycerol (12-methyl-tetradecanoyl, anteiso-C15) + Glycerol 3-phosphate → CMP + H+ + Phosphatidylglycerophosphate (12-methyl-tetradecanoyl, anteiso-C15)  (cytosol)
   Genes: BAE56_RS00815 or WP_001160187.1 or BAE56_RS24105

95. anteisopentadecanoyl-Phosphatidylglycerophosphate phosphohydrolase, EC 3.1.3.27
   H2O + Phosphatidylglycerophosphate (12-methyl-tetradecanoyl, anteiso-C15) → Phosphatidylglycerol (12-methyl-tetradecanoyl, anteiso-C15) + phosphate  (cytosol)
   Genes: (BAE56_RS18470 or WP_000154044.1) or (WP_001256538.1 or BAE56_RS23595)

96. anteisopentadecanoyl-CDPdiacylglycerol-serine O-phosphatidyltransferase, EC 2.7.8.8
   CDP-1,2-dianteisopentadecanoylglycerol (12-methyl-tetradecanoyl, anteiso-C15) + L-serine → CMP + H+ + Phosphatidylserine (12-methyl-tetradecanoyl, anteiso-C15)  (cytosol)
   Genes: BAE56_RS04530

97. anteisopentadecanoyl-phosphatidylserine decarboxylase, EC 4.1.1.65
   H+ + Phosphatidylserine (12-methyl-tetradecanoyl, anteiso-C15) → CO2 + Phosphatidylethanolamine (12-methyl-tetradecanoyl, anteiso-C15)  (cytosol)
   Genes: BAE56_RS14885

98. anteisoheptadecanoyl-glycerol-3-phosphate O-acyltransferase, EC 2.3.1.15
   fa12coa,Anteiso-C17:0 CoA Anteisoheptadecanoyl-CoA + Glycerol 3-phosphate → 1-anteisoheptadecanoyl-sn-glycerol 3-phosphate (14-methyl-hexadecanoyl, anteiso-C17) + CoA  (cytosol)
   Genes: (BAE56_RS14015 or WP_001272796.1) or (BAE56_RS07435 and BAE56_RS12390)

99. anteisoheptadecanoyl-1-acylglycerol-3-phosphate O-acyltransferase, EC 2.3.1.51
   1-anteisoheptadecanoyl-sn-glycerol 3-phosphate (14-methyl-hexadecanoyl, anteiso-C17) + fa12coa,Anteiso-C17:0 CoA Anteisoheptadecanoyl-CoA → CoA + 1,2-dianteisoheptadecanoyl-sn-glycerol 3-phosphate (14-methyl-hexadecanoyl, anteiso-C17)  (cytosol)
   Genes: BAE56_RS07235 or WP_000965703.1

100. anteisoheptadecanoyl-phosphatidate cytidylyltransferase, EC 2.7.7.41
   CTP + H+ + 1,2-dianteisoheptadecanoyl-sn-glycerol 3-phosphate (14-methyl-hexadecanoyl, anteiso-C17) → CDP-1,2-dianteisoheptadecanoylglycerol (14-methyl-hexadecanoyl, anteiso-C17) + Diphosphate  (cytosol)
   Genes: BAE56_RS17140 or WP_000922446.1 or BAE56_RS24110

101. anteisoheptadecanoyl-CDPdiacylglycerolsn-glycerol-3-phosphate 3-phosphatidyltransferase, EC 2.7.8.5
   CDP-1,2-dianteisoheptadecanoylglycerol (14-methyl-hexadecanoyl, anteiso-C17) + Glycerol 3-phosphate → CMP + H+ + Phosphatidylglycerophosphate (14-methyl-hexadecanoyl, anteiso-C17)  (cytosol)
   Genes: BAE56_RS00815 or BAE56_RS24105 or WP_001160187.1

102. anteisoheptadecanoyl-Phosphatidylglycerophosphate phosphohydrolase, EC 3.1.3.27
   H2O + Phosphatidylglycerophosphate (14-methyl-hexadecanoyl, anteiso-C17) → Phosphatidylglycerol (14-methyl-hexadecanoyl, anteiso-C17) + phosphate  (cytosol)
   Genes: (WP_000154044.1 or BAE56_RS18470) or (WP_001256538.1 or BAE56_RS23595)

103. anteisoheptadecanoyl-CDPdiacylglycerol-serine O-phosphatidyltransferase, EC 2.7.8.8
   CDP-1,2-dianteisoheptadecanoylglycerol (14-methyl-hexadecanoyl, anteiso-C17) + L-serine → CMP + H+ + Phosphatidylserine (14-methyl-hexadecanoyl, anteiso-C17)  (cytosol)
   Genes: BAE56_RS04530